Removal of ACPs in an organism or community that the file does not name
Subsystem of A. niger genome-scale model (opencobra/cobratoolbox), a genome-scale metabolic model of an organism or community that the file does not name. It holds 21 reactions.

- Butanoyl-[acp] + H2O => Acyl-carrier protein + Butanoate in the cytoplasm. Acyl-ACP-hydrolase (EC 3.1.2.14), no gene assigned.
- Hexanoyl-[acp] + H2O => Acyl-carrier protein + Hexanoate in the cytoplasm. Acyl-ACP-hydrolase (EC 3.1.2.14), no gene assigned.
- Octanoyl-[acp] + H2O => Acyl-carrier protein + Octanoate in the cytoplasm. Acyl-ACP-hydrolase (EC 3.1.2.14), no gene assigned.
- Decanoyl-[acp] + H2O => Acyl-carrier protein + Decanoate in the cytoplasm. Acyl-ACP-hydrolase (EC 3.1.2.14), no gene assigned.
- Dodecanoyl-[acp] + H2O => Acyl-carrier protein + Dodecanoate in the cytoplasm. Acyl-ACP-hydrolase (EC 3.1.2.14), no gene assigned.
- Tetradecanoyl-[acp] + H2O => Acyl-carrier protein + Tetradecanoate in the cytoplasm. Acyl-ACP-hydrolase (EC 3.1.2.14), no gene assigned.
- Tetradecenoyl-[acp] + H2O => Acyl-carrier protein + Tetradecenoate in the cytoplasm. Acyl-ACP-hydrolase (EC 3.1.2.14), no gene assigned.
- Pentadecanoyl-[acp] + H2O => Acyl-carrier protein + Pentadecanoate in the cytoplasm. Acyl-ACP-hydrolase (EC 3.1.2.14), no gene assigned.
- Hexadecanoyl-[acp] + H2O => Acyl-carrier protein + Hexadecanoate in the cytoplasm. Acyl-ACP-hydrolase (EC 3.1.2.14), no gene assigned.
- Hexadecenoyl-[acp] + H2O => Acyl-carrier protein + Hexadecenoate in the cytoplasm. Acyl-ACP-hydrolase (EC 3.1.2.14), no gene assigned.
- Hexadecadienoyl-[acp] + H2O => Acyl-carrier protein + Hexadecadienoate in the cytoplasm. Acyl-ACP-hydrolase (EC 3.1.2.14), no gene assigned.
- Heptadecanoyl-[acp] + H2O => Acyl-carrier protein + Heptadecanoate in the cytoplasm. Acyl-ACP-hydrolase (EC 3.1.2.14), no gene assigned.
- Heptadecenoyl-[acp] + H2O => Acyl-carrier protein + Heptadecenoate in the cytoplasm. Acyl-ACP-hydrolase (EC 3.1.2.14), no gene assigned.
- Octadecanoyl-[acp] + H2O => Acyl-carrier protein + Octadecanoate in the cytoplasm. Acyl-ACP-hydrolase (EC 3.1.2.14), no gene assigned.
- Octadecenoyl-[acp] + H2O => Acyl-carrier protein + Octadecenoate in the cytoplasm. Acyl-ACP-hydrolase (EC 3.1.2.14), no gene assigned.
- Octadecadienoyl-[acp] + H2O => Acyl-carrier protein + Octadecadienoate in the cytoplasm. Acyl-ACP-hydrolase (EC 3.1.2.14), no gene assigned.
- Octadecatrienoyl-[acp] + H2O => Acyl-carrier protein + Octadecatrienoate in the cytoplasm. Acyl-ACP-hydrolase (EC 3.1.2.14), no gene assigned.
- Nonadecanoyl-[acp] + H2O => Acyl-carrier protein + Nonadecanoate in the cytoplasm. Acyl-ACP-hydrolase (EC 3.1.2.14), no gene assigned.
- Nonadecenoyl-[acp] + H2O => Acyl-carrier protein + Nonadecenoate in the cytoplasm. Acyl-ACP-hydrolase (EC 3.1.2.14), no gene assigned.
- Nonadecadienoyl-[acp] + H2O => Acyl-carrier protein + Nonadecadienoate in the cytoplasm. Acyl-ACP-hydrolase (EC 3.1.2.14), no gene assigned.
- Eicosanoyl-[acp] + H2O => Acyl-carrier protein + Eicosanoate in the cytoplasm. Acyl-ACP-hydrolase (EC 3.1.2.14), no gene assigned.